Peptidoglycan biosynthesis - Acidovorax carolinensis NA3
KEGG pathway acin00550
Organism: Acidovorax carolinensis NA3 (Prokaryotes > Bacteria > Betaproteobacteria > Acidovorax)
The steps and any description are KEGG's general ones. This genome's genes are matched to them by orthology.
Class: Metabolism > Glycan biosynthesis and metabolism

Peptidoglycan is a macromolecule made of long aminosugar strands cross-linked by short peptides. It forms the cell wall in bacteria surrounding the cytoplasmic membrane. The glycan strands are typically comprised of repeating N-acetylglucosamine (GlcNAc) and N-acetylmuramic acid (MurNAc) disaccharides. Each MurNAc is linked to a peptide of three to five amino acid residues. Disaccharide subunits are first assembled on the cytoplasmic side of the bacterial membrane on a polyisoprenoid anchor (lipid I and II). Polymerization of disaccharide subunits by transglycosylases and cross-linking of glycan strands by transpeptidases occur on the other side of the membrane. Bacterial cell wall biosynthesis inhibitors form a major class of antibiotics.

Reactions:
- UDP-N-acetyl-alpha-D-glucosamine => UDP-N-acetyl-3-(1-carboxyvinyl)-D-glucosamine. Phosphoenolpyruvate + UDP-N-acetyl-alpha-D-glucosamine <=> UDP-N-acetyl-3-(1-carboxyvinyl)-D-glucosamine + Orthophosphate (R00660, EC 2.5.1.7). Catalysed by UDP-N-acetylglucosamine 1-carboxyvinyltransferase: CBP34_16065.
- UDP-N-acetyl-3-(1-carboxyvinyl)-D-glucosamine => UDP-N-acetylmuramate. UDP-N-acetylmuramate + NAD+ <=> UDP-N-acetyl-3-(1-carboxyvinyl)-D-glucosamine + NADH + H+ (R03191, EC 1.3.1.98). Catalysed by UDP-N-acetylmuramate dehydrogenase: CBP34_11935.
- UDP-N-acetylmuramate => UDP-N-acetylmuramoyl-L-alanine. ATP + UDP-N-acetylmuramate + L-Alanine <=> ADP + Orthophosphate + UDP-N-acetylmuramoyl-L-alanine (R03193, EC 6.3.2.8). Catalysed by UDP-N-acetylmuramate--alanine ligase: CBP34_02985.
- UDP-N-acetylmuramoyl-L-alanine => UDP-N-acetylmuramoyl-L-alanyl-D-glutamate. ATP + UDP-N-acetylmuramoyl-L-alanine + D-Glutamate <=> ADP + Orthophosphate + UDP-N-acetylmuramoyl-L-alanyl-D-glutamate (R02783, EC 6.3.2.9). Catalysed by UDP-N-acetylmuramoylalanine--D-glutamate ligase: CBP34_02970.
- UDP-N-acetylmuramoyl-L-alanyl-gamma-D-glutamyl-L-lysine + D-Alanyl-D-alanine => UDPMurNAc(oyl-L-Ala-D-gamma-Glu-L-Lys-D-Ala-D-Ala). ATP + UDP-N-acetylmuramoyl-L-alanyl-gamma-D-glutamyl-L-lysine + D-Alanyl-D-alanine <=> ADP + Orthophosphate + UDPMurNAc(oyl-L-Ala-D-gamma-Glu-L-Lys-D-Ala-D-Ala) (R04573, EC 6.3.2.10). Catalysed by UDP-N-acetylmuramoyl-tripeptide--D-alanyl-D-alanine ligase: CBP34_02960.
- UDPMurNAc(oyl-L-Ala-D-gamma-Glu-L-Lys-D-Ala-D-Ala) + di-trans,poly-cis-Undecaprenyl phosphate => MurAc(oyl-L-Ala-D-gamma-Glu-L-Lys-D-Ala-D-Ala)-diphospho-undecaprenol. UDPMurNAc(oyl-L-Ala-D-gamma-Glu-L-Lys-D-Ala-D-Ala) + di-trans,poly-cis-Undecaprenyl phosphate <=> UMP + MurAc(oyl-L-Ala-D-gamma-Glu-L-Lys-D-Ala-D-Ala)-diphospho-undecaprenol (R05629, EC 2.7.8.13). Catalysed by phospho-N-acetylmuramoyl-pentapeptide-transferase: CBP34_02965.
- MurAc(oyl-L-Ala-D-gamma-Glu-L-Lys-D-Ala-D-Ala)-diphospho-undecaprenol => Undecaprenyl-diphospho-N-acetylmuramoyl-(N-acetylglucosamine)-L-alanyl-gamma-D-glutamyl-L-lysyl-D-alanyl-D-alanine. MurAc(oyl-L-Ala-D-gamma-Glu-L-Lys-D-Ala-D-Ala)-diphospho-undecaprenol + UDP-N-acetyl-alpha-D-glucosamine <=> Undecaprenyl-diphospho-N-acetylmuramoyl-(N-acetylglucosamine)-L-alanyl-gamma-D-glutamyl-L-lysyl-D-alanyl-D-alanine + UDP (R05662, EC 2.4.1.227). Catalysed by UDP-N-acetylglucosamine--N-acetylmuramyl-(pentapeptide) pyrophosphoryl-undecaprenol N-acetylglucosamine transferase: CBP34_02980.
- UDP-N-acetylmuramoyl-L-alanyl-D-glutamate => UDP-N-acetylmuramoyl-L-alanyl-gamma-D-glutamyl-meso-2,6-diaminopimelate. ATP + UDP-N-acetylmuramoyl-L-alanyl-D-glutamate + meso-2,6-Diaminoheptanedioate <=> ADP + Orthophosphate + UDP-N-acetylmuramoyl-L-alanyl-gamma-D-glutamyl-meso-2,6-diaminopimelate (R02788, EC 6.3.2.13). Catalysed by UDP-N-acetylmuramoyl-L-alanyl-D-glutamate--2,6-diaminopimelate ligase: CBP34_02955.
- UDP-N-acetylmuramoyl-L-alanyl-gamma-D-glutamyl-meso-2,6-diaminopimelate + D-Alanyl-D-alanine => UDP-N-acetylmuramoyl-L-alanyl-D-glutamyl-6-carboxy-L-lysyl-D-alanyl-D-alanine. ATP + UDP-N-acetylmuramoyl-L-alanyl-gamma-D-glutamyl-meso-2,6-diaminopimelate + D-Alanyl-D-alanine <=> ADP + Orthophosphate + UDP-N-acetylmuramoyl-L-alanyl-D-glutamyl-6-carboxy-L-lysyl-D-alanyl-D-alanine (R04617, EC 6.3.2.10). Catalysed by UDP-N-acetylmuramoyl-tripeptide--D-alanyl-D-alanine ligase: CBP34_02960.
- UDP-N-acetylmuramoyl-L-alanyl-D-glutamyl-6-carboxy-L-lysyl-D-alanyl-D-alanine + di-trans,poly-cis-Undecaprenyl phosphate => Undecaprenyl-diphospho-N-acetylmuramoyl-L-alanyl-D-glutamyl-meso-2,6-diaminopimeloyl-D-alanyl-D-alanine. UDP-N-acetylmuramoyl-L-alanyl-D-glutamyl-6-carboxy-L-lysyl-D-alanyl-D-alanine + di-trans,poly-cis-Undecaprenyl phosphate <=> UMP + Undecaprenyl-diphospho-N-acetylmuramoyl-L-alanyl-D-glutamyl-meso-2,6-diaminopimeloyl-D-alanyl-D-alanine (R05630, EC 2.7.8.13). Catalysed by phospho-N-acetylmuramoyl-pentapeptide-transferase: CBP34_02965.
- Undecaprenyl-diphospho-N-acetylmuramoyl-L-alanyl-D-glutamyl-meso-2,6-diaminopimeloyl-D-alanyl-D-alanine => Undecaprenyl-diphospho-N-acetylmuramoyl-(N-acetylglucosamine)-L-alanyl-D-glutamyl-meso-2,6-diaminopimeloyl-D-alanyl-D-alanine. Undecaprenyl-diphospho-N-acetylmuramoyl-L-alanyl-D-glutamyl-meso-2,6-diaminopimeloyl-D-alanyl-D-alanine + UDP-N-acetyl-alpha-D-glucosamine <=> Undecaprenyl-diphospho-N-acetylmuramoyl-(N-acetylglucosamine)-L-alanyl-D-glutamyl-meso-2,6-diaminopimeloyl-D-alanyl-D-alanine + UDP (R05032, EC 2.4.1.227). Catalysed by UDP-N-acetylglucosamine--N-acetylmuramyl-(pentapeptide) pyrophosphoryl-undecaprenol N-acetylglucosamine transferase: CBP34_02980.
- UDP-N-acetyl-3-(1-carboxyvinyl)-D-glucosamine => UDP-N-acetylmuramate. UDP-N-acetylmuramate + NADP+ <=> UDP-N-acetyl-3-(1-carboxyvinyl)-D-glucosamine + NADPH + H+ (R03192, EC 1.3.1.98). Catalysed by UDP-N-acetylmuramate dehydrogenase: CBP34_11935.
- D-Alanine <=> D-Alanyl-D-alanine. ATP + 2 D-Alanine <=> ADP + Orthophosphate + D-Alanyl-D-alanine (R01150, EC 6.3.2.4). Catalysed by D-alanine-D-alanine ligase: CBP34_02990.
- trans,trans-Farnesyl diphosphate => di-trans,poly-cis-Undecaprenyl diphosphate. trans,trans-Farnesyl diphosphate + 8 Isopentenyl diphosphate <=> di-trans,poly-cis-Undecaprenyl diphosphate + 8 Diphosphate (R06447, EC 2.5.1.31). Catalysed by undecaprenyl diphosphate synthase: CBP34_12890.
- di-trans,poly-cis-Undecaprenyl diphosphate => di-trans,poly-cis-Undecaprenyl phosphate. di-trans,poly-cis-Undecaprenyl diphosphate + H2O <=> di-trans,poly-cis-Undecaprenyl phosphate + Orthophosphate (R05627, EC 3.6.1.27). Catalysed by undecaprenyl-diphosphatase: CBP34_05715.

Other genes on the map:
- CBP34_03380: monofunctional biosynthetic peptidoglycan transglycosylase [K03814; EC 2.4.99.28]
- CBP34_16200: penicillin-binding protein [K05366; EC 2.4.99.28, 3.4.16.4]
- CBP34_14510: penicillin-binding protein 1C [K05367; EC 2.4.99.28]
- CBP34_01190: penicillin-binding protein 2 [K05515; EC 3.4.16.4]
- CBP34_01325: peptidase [K07258; EC 3.4.16.4]
- CBP34_18320: D-alanyl-D-alanine carboxypeptidase/D-alanyl-D-alanine-endopeptidase [K07259; EC 3.4.16.4, 3.4.21.-]
